Starch and sucrose metabolism in Paraprevotella clara
Subsystem of 454154.0 (lanl/friendlyNets), a genome-scale metabolic model of Paraprevotella clara. It holds 5 reactions and 9 genes.
The model file names no subsystems; reactions are grouped by the subsystem or pathway that their identifiers have in BiGG, VMH, KEGG or MetaCyc, so a group may be only a fragment of its pathway.

- Trehalose 6-phosphate + H2O -> TRHL + Phosphate in the cytosol. Trehalose-6-phosphate phosphohydrolase (EC 3.1.3.12), encoded by WP_118146316.1.
- beta-D-Glucose 1-phosphate <-> beta-D-Glucose 6-phosphate in the cytosol. beta-D-Glucose 1-phosphate 1,6-phosphomutase (EC 5.4.2.6), encoded by WP_118147493.1.
- Amylotriose + H2O <-> D-Glucose + Maltose in the cytosol. Maltodextrin glucosidase (maltotriose) (EC 2.4.1.8, 3.2.1.20), encoded by WP_118146459.1 or WP_118146663.1.
- Maltose + H2O -> 2 D-Glucose in the cytosol. maltose glucohydrolase (EC 3.2.1.20), encoded by WP_118146459.1 or WP_118146663.1 or WP_118146675.1.
- CELB + H2O -> 2 D-Glucose in the cytosol. cellobiose glucohydrolase (EC 3.2.1.21, 3.2.1.74), encoded by WP_118147206.1 or WP_118147205.1 or WP_118147332.1 or WP_118147208.1.